374930.9 (emmamglass/PATHGENN): Glycolysis / Gluconeogenesis
Organism: Haemophilus influenzae PittEE
26 reactions and 30 genes.
The model file names no subsystems; reactions are grouped by the subsystem or pathway that their identifiers have in BiGG, VMH, KEGG or MetaCyc, so a group may be only a fragment of its pathway.
Gene identifiers with a prefix, such as hip:CGSHiEE_03895, appear to be sequence matches in KEGG and can belong to other species.

- Dihydrolipoamide-E + NAD ⇌ Enzyme N6-(lipoyl)lysine + NADH + H+ in the cytosol. Enzyme N6-(Dihydrolipoyl)Lysine:Nad+ Oxidoreductase; Dihydrolipoyl Dehydrogenase (EC 1.8.1.4), encoded by hip:CGSHiEE_03895 or spho:C3E99_02635.
- Ethanol + NAD ⇌ Acetaldehyde + NADH + H+ in the cytosol. ALCOHOL-DEHYDROG-RXN (EC 1.1.1.1, 1.1.1.71), encoded by hip:CGSHiEE_02335.
- 3-Phosphoglycerate + ATP ⇌ 1,3-Bisphospho-D-glycerate + ADP in the cytosol. 3-PGK (EC 2.7.2.3), encoded by hip:CGSHiEE_00365 or dsd:GD606_04755.
- NAD + Phosphate + Glyceraldehyde3-phosphate ⇌ NADH + H+ + 1,3-Bisphospho-D-glycerate in the cytosol. 3-phosphoglyceraldehyde dehydrogenase (EC 1.2.1.12, 1.2.1.59), encoded by hit:NTHI0001.
- ATP + ALPHA-D-GLUCOSE ⇌ ADP + H+ + 6-O-phosphonato-alpha-D-glucopyranose in the cytosol. ATP:alpha-D-glucose 6-phosphotransferase (EC 2.7.1.1, 2.7.1.2), encoded by jas:FJQ89_01375.
- 6-O-phosphonato-alpha-D-glucopyranose ⇌ 6-O-phosphonato-beta-D-fructofuranose in the cytosol. RXN-6182 (EC 5.3.1.9), encoded by hip:CGSHiEE_05470.
- 1,6-di-O-phosphonato-beta-D-fructofuranose + H2O ⇌ Phosphate + 6-O-phosphonato-beta-D-fructofuranose in the cytosol. D-fructose 1,6-diphosphatase (EC 3.1.3.11), encoded by hic:NTHIC486_00328 or hit:NTHI0789 or hip:CGSHiEE_05925.
- ATP + 6-O-phosphonato-beta-D-fructofuranose ⇌ ADP + H+ + 1,6-di-O-phosphonato-beta-D-fructofuranose in the cytosol. 6-phosphofructokinase (EC 2.7.1.11), encoded by hin:HI0982.
- 1,6-di-O-phosphonato-beta-D-fructofuranose ⇌ Glycerone-phosphate + Glyceraldehyde3-phosphate in the cytosol. 1,6-Diphosphofructose aldolase (EC 4.1.2.13), encoded by dov:DSCO28_33870 or hip:CGSHiEE_00370.
- Glyceraldehyde3-phosphate ⇌ Glycerone-phosphate in the cytosol. Triosephosphate Isomerase (EC 5.3.1.1), encoded by hip:CGSHiEE_08705.
- Protein N-pros-phosphohistidine + ALPHA-D-GLUCOSE ⇌ Protein histidine + 6-O-phosphonato-alpha-D-glucopyranose in the cytosol. Protein-N(pai)-phosphohistidine:sugar N(pai)-phosphotransferase (EC 2.7.1.69), encoded by hip:CGSHiEE_03475.
- Salicin + Protein N-pros-phosphohistidine ⇌ Salicin-6P + Protein histidine in the cytosol. Protein-N(pai)-phosphohistidine:sugar N(pai)-phosphotransferase (EC 2.7.1.69), encoded by hip:CGSHiEE_03475.
- Ursin + Protein N-pros-phosphohistidine ⇌ Arbutin-6P + Protein histidine in the cytosol. Protein-N(pai)-phosphohistidine:sugar N(pai)-phosphotransferase (EC 2.7.1.69), encoded by hip:CGSHiEE_03475.
- Glucose-1-phosphate ⇌ D-glucose-6-phosphate in the cytosol. Phosphoglucomutase (EC 5.4.2.2, 5.4.2.5), encoded by salx:SALLE_v1c03860.
- D-glucose-6-phosphate ⇌ beta-D-Glucose 6-phosphate in the cytosol. Glucose-6-Phosphate Isomerase (EC 5.1.3.15, 5.3.1.9), encoded by hip:CGSHiEE_05470 or hip:CGSHiEE_05025.
- beta-D-Glucose 6-phosphate ⇌ D-fructose-6-phosphate in the cytosol. Glucose-6-Phosphate Isomerase (EC 5.3.1.9), encoded by hip:CGSHiEE_05470.
- ATP + beta-D-Glucose ⇌ ADP + H+ + beta-D-Glucose 6-phosphate in the cytosol. Glucokinase (EC 2.7.1.1, 2.7.1.2), encoded by jas:FJQ89_01375.
- 3-Phosphoglycerate ⇌ 2-Phospho-D-glycerate in the cytosol. 2-Phospho-D-glycerate 2,3-phosphomutase (EC 5.4.2.1, 5.4.2.11, 5.4.2.12), encoded by hit:NTHI0916.
- 2-Phospho-D-glycerate ⇌ H2O + Phosphoenolpyruvate in the cytosol. 14-3-2-protein (EC 4.2.1.11), encoded by hip:CGSHiEE_07310.
- ADP + Phosphoenolpyruvate + H+ ⇌ ATP + Pyruvate in the cytosol. ATP:pyruvate 2-O-phosphotransferase (EC 2.7.1.40), encoded by hit:NTHI1479.
- Pyruvate + TPP + H+ → CO2 + 2-Hydroxyethyl-ThPP in the cytosol. pyruvate dehydrogenase E1 component alpha subunit (EC 1.2.4.1, 2.2.1.6, 4.1.1.1), encoded by hin:HI1584 or hip:CGSHiEE_08430 or hip:CGSHiEE_03905 or hip:CGSHiEE_05525.
- Lipoamide + 2-Hydroxyethyl-ThPP ⇌ TPP + S-Acetyldihydrolipoamide in the cytosol. 2-(alpha-Hydroxyethyl)thiamine diphosphate:lipoamide (EC 1.2.4.1), encoded by hip:CGSHiEE_03905.
- Acetyl-CoA + Dihydrolipoamide ⇌ S-Acetyldihydrolipoamide + CoA in the cytosol. DIHYDLIPACETRANS-RXN (EC 2.3.1.12), encoded by hip:CGSHiEE_03900.
- 2 Oxidizedferredoxin + CoA + Pyruvate ⇌ 2 Reducedferredoxin + CO2 + Acetyl-CoA + H+ in the cytosol. pyruvate synthase (EC 1.2.7.-, 1.2.7.1), encoded by carg:RSJ17_19510 or mpz:Marpi_1565.
- ATP + Oxaloacetate ⇌ ADP + CO2 + Phosphoenolpyruvate in the cytosol. ATP:oxaloacetate carboxy-lyase (transphosphorylating) (EC 4.1.1.49), encoded by hip:CGSHiEE_08015.
- D-Glucose ⇌ beta-D-Glucose in the cytosol. Aldose 1-epimerase (EC 5.1.3.3), encoded by hip:CGSHiEE_07970.

Genes: hip:CGSHiEE_03895, spho:C3E99_02635, hip:CGSHiEE_05470, hip:CGSHiEE_05025, hit:NTHI1479, hip:CGSHiEE_02335, hin:HI1584, hip:CGSHiEE_08430, hip:CGSHiEE_03905, hip:CGSHiEE_05525, hic:NTHIC486_00328, hit:NTHI0789, hip:CGSHiEE_05925, dov:DSCO28_33870, hip:CGSHiEE_00370, carg:RSJ17_19510, mpz:Marpi_1565, hip:CGSHiEE_00365, dsd:GD606_04755, jas:FJQ89_01375, hip:CGSHiEE_03900, salx:SALLE_v1c03860, hip:CGSHiEE_03475, hip:CGSHiEE_07310, hit:NTHI0916, hip:CGSHiEE_08015, hin:HI0982, hit:NTHI0001, hip:CGSHiEE_07970, hip:CGSHiEE_08705